Glycerophospholipid metabolism in Paenibacillus mucilaginosus K02
Subsystem of Path2Models BMID000000142452, a genome-scale metabolic model of Paenibacillus mucilaginosus K02. It holds 19 reactions and 21 genes.
The model assigns no subsystems; reactions are grouped by the KEGG pathway of their KEGG reaction, so a group may be only a fragment of its pathway. Arrows are two-way because the pipeline did not curate directions.

1. CDP-diacylglycerol:L-serine 3-phosphatidyltransferase, EC 2.7.8.8
   H(+) + CMP + 3-sn-phosphatidyl-L-serine <-> a CDP-diacylglycerol + L-serine  (intracellular)
   Genes: B2K_35800

2. CTP:phosphatidate cytidyltransferase, EC 2.7.7.41
   H(+) + diphosphate(3-) + a CDP-diacylglycerol <-> H(+) + a 1,2-diacylglycerol-3-phosphate + CTP(3-)  (intracellular)
   Genes: B2K_26515

3. acyl-CoA:1-acyl-sn-glycerol-3-phosphate 2-O-acyltransferase, EC 2.3.1.51
   a 1,2-diacylglycerol-3-phosphate + CoA <-> 1-acyl-sn-glycerol 3-phosphate + acyl-CoA  (intracellular)
   Genes: B2K_15230 or B2K_28730

4. acyl-CoA:sn-glycerol-3-phosphate 1-O-acyltransferase, EC 2.3.1.15
   CoA + 1-acyl-sn-glycerol 3-phosphate <-> acyl-CoA + sn-glycerol 3-phosphate(2-)  (intracellular)
   Genes: B2K_15265 or B2K_26910

5. sn-Glycero-3-phosphoethanolamine glycerophosphohydrolase, EC 3.1.4.2, 3.1.4.46
   H2O + sn-glycero-3-phosphoethanolamine zwitterion <-> H(+) + ethanolamine + sn-glycerol 3-phosphate(2-)  (intracellular)
   Genes: B2K_02950 or B2K_28890

6. ethanolamine ammonia-lyase (acetaldehyde-forming), EC 4.3.1.7
   NH4(+) + acetaldehyde <-> ethanolamine  (intracellular)
   Genes: B2K_07010 or B2K_07015

7. L-1-phosphatidylethanolamine:L-serine phosphatidyltransferase, EC 2.7.8.29
   ethanolamine + 3-sn-phosphatidyl-L-serine <-> sn-glycero-3-phosphoethanolamine zwitterion + L-serine  (intracellular)
   Genes: B2K_21975 or B2K_31345

8. Phsophatidyl-L-serine carboxy-lyase, EC 4.1.1.65
   H(+) + 3-sn-phosphatidyl-L-serine <-> CO(2) + sn-glycero-3-phosphoethanolamine zwitterion  (intracellular)
   Genes: B2K_21975 or B2K_31345

9. 2-Acyl-sn-glycero-3-phosphoethanolamine O-acyltransferase, EC 2.3.1.40
   2-acyl-sn-glycero-3-phosphoethanolamine + acyl-[acyl-carrier protein] <-> sn-glycero-3-phosphoethanolamine zwitterion + holo-[acyl-carrier protein]  (intracellular)
   Genes: B2K_02330

10. sn-Glycerol-3-phosphate:NAD+ 2-oxidoreductase, EC 1.1.1.261, 1.1.1.8, 1.1.1.94
   H(+) + NADH(2-) + glycerone phosphate <-> sn-glycerol 3-phosphate(2-) + NAD(+)  (intracellular)
   Genes: B2K_15270

11. sn-Glycerol-3-phosphate:NADP+ 2-oxidoreductase, EC 1.1.1.261, 1.1.1.94
   H(+) + NADPH + glycerone phosphate <-> NADP(+) + sn-glycerol 3-phosphate(2-)  (intracellular)
   Genes: B2K_15270

12. sn-Glycerol-3-phosphate:(acceptor) 2-oxidoreductase, EC 1.1.5.3, 1.1.99.5
   H(+) + sn-glycerol 3-phosphate(2-) + FAD <-> H(+) + FADH2 + glycerone phosphate  (intracellular)
   Genes: B2K_37125

13. sn-Glycero-3-phosphocholine glycerophosphohydrolase, EC 3.1.4.2, 3.1.4.46
   H2O + L-alpha-glycerophosphocholine <-> H(+) + sn-glycerol 3-phosphate(2-) + choline  (intracellular)
   Genes: B2K_02950 or B2K_28890

14. CDP-diacylglycerol:sn-glycerol-3-phosphate 3-phosphatidyltransferase, EC 2.7.8.5
   H(+) + CMP + 3-(3-sn-phosphatidyl)-sn-glycerol 1-phosphate <-> a CDP-diacylglycerol + sn-glycerol 3-phosphate(2-)  (intracellular)
   Genes: B2K_00375 or B2K_26320

15. CDP-diacylglycerol:phosphatidylglycerol 3-phosphatidyltransferase, EC 2.7.8.-, 2.7.8.5
   H(+) + CMP + a cardiolipin <-> a CDP-diacylglycerol + sn-glycerol 3-phosphate(2-)  (intracellular)
   Genes: B2K_04985 or B2K_34870 or B2K_36655

16. R07390, EC 2.7.8.-
   alditol + a cardiolipin <-> 2 sn-glycerol 3-phosphate(2-)  (intracellular)
   Genes: B2K_04985 or B2K_34870 or B2K_36655

17. ATP:1,2-diacylglycerol 3-phosphotransferase, EC 2.7.1.107
   H(+) + a 1,2-diacylglycerol-3-phosphate + ADP <-> ATP + 1,2-diacyl-sn-glycerol  (intracellular)
   Genes: B2K_28325

18. 1,2-diacyl-sn-glycerol 3-phosphate phosphohydrolase, EC 3.1.3.4, 3.1.3.81
   1,2-diacyl-sn-glycerol + phosphate <-> a 1,2-diacylglycerol-3-phosphate + H2O  (intracellular)
   Genes: B2K_28325

19. CTP:1,2-diacyl-sn-glycerol 3-phosphotransferase, EC 2.7.1.174
   H(+) + a 1,2-diacylglycerol-3-phosphate + CDP <-> 1,2-diacyl-sn-glycerol + CTP(3-)  (intracellular)
   Genes: B2K_28325

Genes: B2K_35800, B2K_15230, B2K_28730, B2K_15265, B2K_26910, B2K_28325, B2K_02950, B2K_28890, B2K_15270, B2K_37125, B2K_07010, B2K_07015, B2K_26515, B2K_21975, B2K_31345, B2K_02330, B2K_00375, B2K_26320, B2K_04985, B2K_34870, B2K_36655